Pseudomonas_aeruginosa_KBase_DEMETER (hzauzqy/Exogenous-Nutrients): Fructose and mannose metabolism
Organism: Pseudomonas aeruginosa
10 reactions and 11 genes.

1. D-Fructose 1-Phosphate D-Glyceraldehyde-3-Phosphate-Lyase (FBA2), EC 4.1.2.13
   D-Fructose 1-phosphate <=> Dihydroxyacetone phosphate + D-Glyceraldehyde  (cytosol)
   Genes: Pseudomonas_paraeruginosa_ATCC_9027.fna_assembly.RAST.CDS.5658

2. mannose-1-phosphate guanylyltransferase (MAN1PT), EC 2.7.7.13
   GTP + proton + D-Mannose 1-phosphate => GDP-alpha-D-mannose(2-) + Diphosphate  (cytosol)
   Genes: Pseudomonas_paraeruginosa_ATCC_9027.fna_assembly.RAST.CDS.331 or Pseudomonas_paraeruginosa_ATCC_9027.fna_assembly.RAST.CDS.4853 or Pseudomonas_paraeruginosa_ATCC_9027.fna_assembly.RAST.CDS.4552

3. GDP-D-mannose:NAD+ 6-oxidoreductase (ALGD)
   GDP-alpha-D-mannose(2-) + Water + 2 Nicotinamide adenine dinucleotide <=> GDP-D-mannuronate + 3 proton + 2 Nicotinamide adenine dinucleotide - reduced  (cytosol)
   Genes: Pseudomonas_paraeruginosa_ATCC_9027.fna_assembly.RAST.CDS.4563

4. GDP-D-Mannose Dehydratase (GMAND), EC 4.2.1.47
   GDP-alpha-D-mannose(2-) => GDP-4-dehydro-6-deoxy-alpha-D-mannose(2-) + Water  (cytosol)
   Genes: Pseudomonas_paraeruginosa_ATCC_9027.fna_assembly.RAST.CDS.4851 or Pseudomonas_paraeruginosa_ATCC_9027.fna_assembly.RAST.CDS.4852

5. Mannose-1-Phosphate Guanylyltransferase (GDP) (MAN1PT2), EC 2.7.7.22
   GDP + proton + D-Mannose 1-phosphate => GDP-alpha-D-mannose(2-) + hydrogenphosphate  (cytosol)
   Genes: Pseudomonas_paraeruginosa_ATCC_9027.fna_assembly.RAST.CDS.4853 or Pseudomonas_paraeruginosa_ATCC_9027.fna_assembly.RAST.CDS.4552 or Pseudomonas_paraeruginosa_ATCC_9027.fna_assembly.RAST.CDS.331

6. D-mannitol dehydrogenase (MANAD_D)
   D-Mannitol + Nicotinamide adenine dinucleotide <=> D-Fructose + proton + Nicotinamide adenine dinucleotide - reduced  (cytosol)
   Genes: Pseudomonas_paraeruginosa_ATCC_9027.fna_assembly.RAST.CDS.1865

7. Hexokinase (D-Fructose:ATP) (HEX7), EC 2.7.1.1, 2.7.1.4
   ATP + D-Fructose => ADP + D-Fructose 6-phosphate + proton  (cytosol)
   Genes: Pseudomonas_paraeruginosa_ATCC_9027.fna_assembly.RAST.CDS.1867

8. D-Fructose-6-phosphate D-erythrose-4-phosphate-lyase (F6PE4PL)
   D-Fructose 6-phosphate + hydrogenphosphate => Acetyl phosphate + D-Erythrose 4-phosphate + Water  (cytosol)
   Genes: Pseudomonas_paraeruginosa_ATCC_9027.fna_assembly.RAST.CDS.4493

9. Mannose-6-Phosphate Isomerase (MAN6PI), EC 5.3.1.8
   D-Mannose 6-phosphate <=> D-Fructose 6-phosphate  (cytosol)
   Genes: Pseudomonas_paraeruginosa_ATCC_9027.fna_assembly.RAST.CDS.4552 or Pseudomonas_paraeruginosa_ATCC_9027.fna_assembly.RAST.CDS.4853 or Pseudomonas_paraeruginosa_ATCC_9027.fna_assembly.RAST.CDS.331

10. Phosphomannomutase (PMANM), EC 5.4.2.8
   D-Mannose 1-phosphate <=> D-Mannose 6-phosphate  (cytosol)
   Genes: Pseudomonas_paraeruginosa_ATCC_9027.fna_assembly.RAST.CDS.779

Genes: Pseudomonas_paraeruginosa_ATCC_9027.fna_assembly.RAST.CDS.4563, Pseudomonas_paraeruginosa_ATCC_9027.fna_assembly.RAST.CDS.4493, Pseudomonas_paraeruginosa_ATCC_9027.fna_assembly.RAST.CDS.5658, Pseudomonas_paraeruginosa_ATCC_9027.fna_assembly.RAST.CDS.4851, Pseudomonas_paraeruginosa_ATCC_9027.fna_assembly.RAST.CDS.4852, Pseudomonas_paraeruginosa_ATCC_9027.fna_assembly.RAST.CDS.1867, Pseudomonas_paraeruginosa_ATCC_9027.fna_assembly.RAST.CDS.331, Pseudomonas_paraeruginosa_ATCC_9027.fna_assembly.RAST.CDS.4853, Pseudomonas_paraeruginosa_ATCC_9027.fna_assembly.RAST.CDS.4552, Pseudomonas_paraeruginosa_ATCC_9027.fna_assembly.RAST.CDS.1865, Pseudomonas_paraeruginosa_ATCC_9027.fna_assembly.RAST.CDS.779